adenosine ribonucleotides de novo biosynthesis in an organism or community that the file does not name
Subsystem of BL7 (wtscott31/megasphaera-mjr8396c-gem), a genome-scale metabolic model of an organism or community that the file does not name. It holds 5 reactions and 3 genes.

- H+ + ATP + AMP <-> 2 ADP in the cytosol. ATP:AMP phosphotransferase (EC 2.7.4.3), encoded by APHX01000007_1_39.
- L-Aspartate + GTP + IMP -> Phosphate + 2 H+ + GDP + Adenylosuccinate in the cytosol. IMP:L-aspartate ligase (GDP-forming) (EC 6.3.4.4), encoded by APHX01000030_1_17.
- Adenylosuccinate <-> AMP + Fumarate in the cytosol. N6-(1,2-dicarboxyethyl)AMP AMP-lyase (fumarate-forming) (EC 4.3.2.2), encoded by APHX01000100_1_5.
- SAICAR <-> H+ + Fumarate + AICAR in the cytosol. 1-(5'-Phosphoribosyl)-5-amino-4-(N-succinocarboxamide)-imidazole AMP-lyase (EC 4.3.2.2), encoded by APHX01000100_1_5.
- H+ + ATP + dAMP <-> ADP + dADP in the cytosol. ATP:dAMP phosphotransferase (EC 2.7.4.3), encoded by APHX01000007_1_39.

Genes: APHX01000007_1_39, APHX01000100_1_5, APHX01000030_1_17